One subsystem of 1496.5993.PATRIC.KEGGprot.bhi (csbl/cdifficile_diet_interactions), a genome-scale metabolic model of an organism or community that the file does not name: 39 reactions and 44 genes.
The model file names no subsystems; reactions are grouped by the subsystem or pathway that their identifiers have in BiGG, VMH, KEGG or MetaCyc, so a group may be only a fragment of its pathway.
Identifiers like saci:Sinac_7157 are KEGG genes, often of other species, which seem to stand in for this genome's matching genes.

1. Ferroxidase, Iron Ii:Oxygen Oxidoreductase, EC 1.16.3.1
   O2 + 4 Fe2+ + 4 H+ ⇌ 4 fe3 + 2 H2O  (cytosol)
   Genes: saci:Sinac_7157 or hcv:FTV88_2344 or cdf:CD630_28650

2. adenosylcobyric acid synthase (glutamine-hydrolysing), EC 6.3.5.10
   Adenosyl cobyrinate diamide + 4 H2O + 4 ATP + 4 L-Glutamine ⇌ Adenosylcobyric acid + 4 ADP + 4 Phosphate + 4 L-Glutamate + 4 H+  (cytosol)
   Genes: cdf:CD630_34350

3. Cobyrinate:L-Glutamine Amido-Ligase (Adp-Forming), EC 6.3.5.11
   Cobyrinate + 2 H2O + 2 ATP + 2 L-Glutamine ⇌ 2 ADP + 2 Phosphate + 2 L-Glutamate + 2 H+ + Cob(II)yrinate diamide  (cytosol)
   Genes: cdc:CD196_3210

4. rxn06887, EC 6.3.5.9
   Hydrogenobyrinate + 2 H2O + 2 ATP + 2 L-Glutamine ⇌ 2 ADP + 2 Phosphate + 2 L-Glutamate + 2 H+ + Hydrogenobyrinate diamide  (cytosol)
   Genes: cdc:CD196_3210

5. Hydrogenobyrinic-Acid-A,C-Diamide:Cobalt Cobalt-Ligase (Adp-Forming), EC 6.6.1.2
   Co2+ + Hydrogenobyrinate diamide + H2O + ATP ⇌ Cob(II)yrinate diamide + ADP + Phosphate + 5 H+  (cytosol)
   Genes: ruk:A4V00_03225

6. Adenosylcobinamide-Phosphate Synthase, EC 6.3.1.10
   ATP + (R)-1-Aminopropan-2-yl phosphate + Adenosylcobyric acid ⇌ Adenosyl cobinamide phosphate + ADP + Phosphate + H+  (cytosol)
   Genes: cdc:CD196_3209 or thv:ADU37_CDS17790

7. rxn04413, EC 2.7.1.156
   GTP + Adenosyl cobinamide ⇌ GDP + H+ + Adenosyl cobinamide phosphate  (cytosol)
   Genes: cdf:CD630_34380

8. Adenosyl cobinamide phosphate guanyltransferase, EC 2.7.7.62
   GTP + Adenosyl cobinamide phosphate ⇌ Adenosylcobinamide-GDP + PPi  (cytosol)
   Genes: cdf:CD630_34380

9. Cobs, EC 2.7.8.26
   Adenosylcobinamide-GDP + alpha-Ribazole ⇌ H+ + GMP + Calomide  (cytosol)
   Genes: cdf:CD630_34370

10. Atp:Cob(I)Alamin Co-Beta-Adenosyltransferase, EC 2.5.1.17
   Cbl + ATP ⇌ Calomide + Triphosphate  (cytosol)
   Genes: cdf:CD630_19190

11. Adenosyl cobinamide kinase, EC 2.7.1.156
   Adenosyl cobinamide + ATP ⇌ Adenosyl cobinamide phosphate + ADP + H+  (cytosol)
   Genes: cdf:CD630_34380

12. adenosylcobyric acid:(R)-1-aminopropan-2-ol ligase (ADP-forming), EC 6.3.1.10
   1-Aminopropan-2-ol + ATP + Adenosylcobyric acid ⇌ Adenosyl cobinamide + ADP + Phosphate + H+  (cytosol)
   Genes: cdc:CD196_3209 or thv:ADU37_CDS17790

13. (S)-4-Amino-5-oxopentanoate 4,5-aminomutase, EC 5.4.3.8
   L-Glutamate1-semialdehyde ⇌ 5-Aminolevulinate  (cytosol)
   Genes: ncn:BZZ01_15460

14. 5-Aminolevulinate hydro-lyase(adding 5-aminolevulinate and, EC 4.2.1.24
   2 5-Aminolevulinate → Porphobilinogen + 2 H2O + H+  (cytosol)
   Genes: cdf:CD630_34190

15. (4-[2-carboxyethyl]-3-[carboxymethyl]pyrrol-2-yl)methyltransferase (hydrolysing), EC 2.5.1.61, 4.3.1.8
   H2O + 4 Porphobilinogen → Hydroxymethylbilane + 4 NH3  (cytosol)
   Genes: cdf:CD630_34210

16. Hydroxymethylbilane hydro-lyase(cyclizing), EC 4.2.1.75
   Hydroxymethylbilane ⇌ H2O + UroporphyrinogenIII  (cytosol)
   Genes: cdf:CD630_34200 or ial:IALB_0540

17. Uroporphyrinogen Iii Decarboxylase, EC 4.1.1.37
   UroporphyrinogenIII + 4 H+ → 4 CO2 + CoproporphyrinogenIII  (cytosol)
   Genes: cdf:CD630_17330

18. Coproporphyrinogen-Iii:S-Adenosyl-L-Methionine Oxidoreductase(Decarboxylating), EC 1.3.98.3, 1.3.99.22
   CoproporphyrinogenIII + 2 S-Adenosyl-L-methionine ⇌ 2 L-Methionine + 2 5'-Deoxyadenosine + 2 CO2 + ProtoporphyrinogenIX  (cytosol)
   Genes: hcv:FTV88_0524 or dca:Desca_0473 or roc:HF520_03170 or grl:LPB144_08830

19. protoporphyrinogen IX:menaquinone oxidoreductase, EC 1.3.5.3
   ProtoporphyrinogenIX + 3 mql7 ⇌ Protoporphyrin + 3 Menaquinol  (cytosol)
   Genes: cdc:CD196_1602 or mhaz:BHR79_08075

20. Magnesium-protoporphyrin IX chelatase, EC 6.6.1.1
   Mg + H2O + ATP + Protoporphyrin ⇌ Mg-protoporphyrin IX + ADP + Phosphate + 3 H+  (cytosol)
   Genes: cyb:CYB_0714

21. Uroporphyrinogen Methyltransferase, EC 2.1.1.107
   2 S-Adenosyl-L-methionine + UroporphyrinogenIII ⇌ 2 S-Adenosyl-homocysteine + H+ + Precorrin 2  (cytosol)
   Genes: cdf:CD630_34200

22. S-Adenosyl-L-Methionine:Cobalt-Precorrin-5B (C1)-Methyltransferase, EC 2.1.1.195
   Cobalt-precorrin 5B + S-Adenosyl-L-methionine ⇌ Cobalt-precorrin 6 + S-Adenosyl-homocysteine + H+  (cytosol)
   Genes: pth:PTH_0951 or cdf:CD630_34290 or fpr:FP2_02770 or fpa:FPR_29210 or shi:Shel_21220

23. S-Adenosyl-L-methionine:precorrin-3B C17-methyltransferase, EC 2.1.1.131
   Precorrin 3B + S-Adenosyl-L-methionine ⇌ Precorrin 4 + S-Adenosyl-homocysteine + 2 H+  (cytosol)
   Genes: cdf:CD630_34240 or fgo:C4N16_00305

24. precorrin-3B C17-methyltransferase, EC 2.1.1.131
   Cobalt-precorrin 3 + S-Adenosyl-L-methionine ⇌ Cobalt-precorrin 4 + S-Adenosyl-homocysteine + H+  (cytosol)
   Genes: cdf:CD630_34240 or fgo:C4N16_00305

25. S-adenosyl-L-methionine:precorrin-4 C11 methyltransferase, EC 2.1.1.133
   S-Adenosyl-L-methionine + Precorrin 4 ⇌ Precorrin 5 + S-Adenosyl-homocysteine + H+  (cytosol)
   Genes: cdf:CD630_34260

26. Precorrin-4 C11-Methyltransferase, EC 2.1.1.133
   S-Adenosyl-L-methionine + Cobalt-precorrin 4 ⇌ Cobalt-precorrin 5 + S-Adenosyl-homocysteine  (cytosol)
   Genes: cdf:CD630_34260

27. Cobalt-Precorrin5A Hydrolase, EC 3.7.1.12
   H2O + Cobalt-precorrin 5 ⇌ H+ + Acetaldehyde + Cobalt-precorrin 5B  (cytosol)
   Genes: cdf:CD630_34250

28. precorrin-6A reductase, EC 1.3.1.54
   NADPH + 2 H+ + Cobalt-precorrin 6 ⇌ Cobalt-precorrin 6B + NADP  (cytosol)
   Genes: cdf:CD630_34230

29. S-Adenosyl-L-methionine:uroporphyrin-III C-methyltransferase, EC 1.3.1.76
   Precorrin 2 + NAD ⇌ NADH + 2 H+ + Sirohydrochlorin  (cytosol)
   Genes: cdf:CD630_34180

30. Sirohydrochlorin Ferrochelatase, EC 4.99.1.4
   Sirohydrochlorin + Fe2+ ⇌ Siroheme + 2 H+  (cytosol)
   Genes: cdf:CD630_34180

31. Anaerobic Cobalt Chelatase, EC 4.99.1.3
   Co2+ + Sirohydrochlorin ⇌ Cobalt-precorrin 2 + 2 H+  (cytosol)
   Genes: cdf:CD630_34220 or kal:KALB_1452

32. RXN-10642, EC 4.1.1.37
   UroporphyrinogenI + 4 H+ → CoproporphyrinogenI + 4 CO2  (cytosol)
   Genes: cdf:CD630_17330

33. precorrin-6Y:NADP+ oxidoreductase, EC 1.3.1.54
   Precorrin 6B + NADP ⇌ Precorrin 6A + NADPH + H+  (cytosol)
   Genes: cdf:CD630_34230

34. CobT, EC 2.4.2.21
   Dimethylbenzimidazole + Nicotinate ribonucleotide ⇌ H+ + Niacin + alpha-Ribazole 5'-phosphate  (cytosol)
   Genes: cdf:CD630_34390

35. alpha-ribazole 5-phosphate phosphatase, EC 3.1.3.73
   alpha-Ribazole 5'-phosphate + H2O → alpha-Ribazole + Phosphate  (cytosol)
   Genes: thep:DYI95_010310 or cdc:CD196_3212

36. precorrin-8X methylmutase, EC 5.4.1.2, 5.4.99.60
   Cobalt-precorrin 8 ⇌ H+ + Cobyrinate  (cytosol)
   Genes: cdf:CD630_34300

37. Precorrin 8X 11,12-methylmutase, EC 5.4.1.2, 5.4.99.61
   Precorrin 8 + 3 H+ ⇌ Hydrogenobyrinate  (cytosol)
   Genes: cdf:CD630_34300

38. threonine-phosphate synthase, EC 2.7.1.-, 2.7.1.177
   ATP + L-Threonine ⇌ ADP + H+ + L-Threonine phosphate  (cytosol)
   Genes: cdf:CD630_34310

39. L-threonine-O-3-phosphate carboxy-lyase, EC 4.1.1.81
   L-Threonine phosphate + H+ → (R)-1-Aminopropan-2-yl phosphate + CO2  (cytosol)
   Genes: cdf:CD630_34320 or cdc:CD196_2533

Genes: saci:Sinac_7157, hcv:FTV88_2344, cdf:CD630_28650, cdc:CD196_1602, mhaz:BHR79_08075, cdf:CD630_34190, hcv:FTV88_0524, dca:Desca_0473, roc:HF520_03170, grl:LPB144_08830, cdf:CD630_34350, ncn:BZZ01_15460, cdf:CD630_34320, cdc:CD196_2533, cdf:CD630_34210, thep:DYI95_010310, cdc:CD196_3212, cyb:CYB_0714, pth:PTH_0951, cdf:CD630_34290, fpr:FP2_02770, fpa:FPR_29210, shi:Shel_21220, cdc:CD196_3209, thv:ADU37_CDS17790, ruk:A4V00_03225, cdf:CD630_17330, cdf:CD630_34230, cdc:CD196_3210, cdf:CD630_34180, cdf:CD630_34390, cdf:CD630_34240, fgo:C4N16_00305, cdf:CD630_19190, cdf:CD630_34300, cdf:CD630_34200, ial:IALB_0540, cdf:CD630_34220, kal:KALB_1452, cdf:CD630_34310, cdf:CD630_34260, cdf:CD630_34370, cdf:CD630_34380, cdf:CD630_34250

Subsystem: Porphyrin and chlorophyll metabolism